One subsystem of Model Exported from COBRA Toolbox (hongzhonglu/yeast_GEM_multi_omics_analysis), a genome-scale metabolic model of Saccharomyces cerevisiae S288C: 38 reactions and 11 genes.

1. glycogen vacuolar 'transport' via autophagy
   glycogen (s_0773) → glycogen (s_0774)  (cytoplasm)

2. L-aspartate transport
   H+ (s_0802) + L-asparagine (s_0972) → H+ (s_0794) + L-asparagine (s_0969)  (cytoplasm)
   Genes: AVT3 or AVT4

3. L-aspartate transport
   H+ (s_0802) + L-aspartate (s_0977) → H+ (s_0794) + L-aspartate (s_0973)  (cytoplasm)
   Genes: AVT6

4. L-cystine transport
   H+ (s_0802) + L-cystine (s_0985) → H+ (s_0794) + L-cystine (s_0984)  (cytoplasm)
   Genes: ERS1

5. L-glutamate transport
   H+ (s_0802) + L-glutamate (s_0996) → H+ (s_0794) + L-glutamate (s_0991)  (cytoplasm)
   Genes: AVT6

6. L-glutamine transport
   H+ (s_0802) + L-glutamine (s_1002) → H+ (s_0794) + L-glutamine (s_0999)  (cytoplasm)
   Genes: AVT3 or AVT4

7. L-isoleucine transport
   H+ (s_0802) + L-isoleucine (s_1019) → H+ (s_0794) + L-isoleucine (s_1016)  (cytoplasm)
   Genes: AVT3 or AVT4

8. L-leucine transport, vacuoluar
   H+ (s_0802) + L-leucine (s_1024) → H+ (s_0794) + L-leucine (s_1021)  (cytoplasm)
   Genes: AVT3 or AVT4

9. L-tyrosine transport
   H+ (s_0802) + L-tyrosine (s_1055) → H+ (s_0794) + L-tyrosine (s_1051)  (cytoplasm)
   Genes: AVT3 or AVT4

10. putrescine transport
   H+ (s_0802) + putrescine (s_1389) ⇌ H+ (s_0794) + putrescine (s_1391)  (cytoplasm)
   Genes: TPO1 or TPO4

11. spermidine transport
   H+ (s_0802) + spermidine (s_1439) ⇌ H+ (s_0794) + spermidine (s_1441)  (cytoplasm)
   Genes: TPO1 or TPO4

12. spermine transport
   H+ (s_0802) + spermine (s_1442) ⇌ H+ (s_0794) + spermine (s_1444)  (cytoplasm)
   Genes: TPO2 or TPO1 or TPO4 or TPO3

13. H+ diffusion
   H+ (s_0794) ⇌ H+ (s_0802)  (cytoplasm)

14. trehalose vacuolar transport
   trehalose (s_1520) ⇌ trehalose (s_1522)  (cytoplasm)

15. water diffusion
   H2O (s_0803) ⇌ H2O (s_0810)  (cytoplasm)

16. Probable vacuolar amino acid transporter YPQ3 (PQ-loop repeat-containing protein 3) (Protein RTC2) (Restriction of telomere capping protein 2)
   L-arginine (s_0968) ⇌ L-arginine (s_0965)  (cytoplasm)
   Genes: RTC2 or YPQ2
   Note: added after new annotation (PR #142)

17. Probable vacuolar amino acid transporter YPQ3 (PQ-loop repeat-containing protein 3) (Protein RTC2) (Restriction of telomere capping protein 2)
   L-histidine (s_1009) ⇌ L-histidine (s_1006)  (cytoplasm)
   Genes: RTC2 or YPQ2
   Note: added after new annotation (PR #142)

18. Probable vacuolar amino acid transporter YPQ3 (PQ-loop repeat-containing protein 3) (Protein RTC2) (Restriction of telomere capping protein 2)
   L-lysine (s_1028) ⇌ L-lysine (s_1025)  (cytoplasm)
   Genes: RTC2 or YPQ2
   Note: added after new annotation (PR #142)

19. Calcium-transporting ATPase 2 (EC 3.6.3.8) (Vacuolar Ca(2+)-ATPase)
   H2O + Ca(2+) + ATP → H+ + phosphate + Ca(2+) + ADP  (cytoplasm)
   Genes: PMC1
   Note: added after new annotation (PR #142)

20. L-alanyl-L-glutamate transport in via proton symport
   H+ (s_0794) + Ala-Glu (s_4038) ⇌ H+ (s_0802) + Ala-Glu (s_4039)  (cytoplasm)

21. Ala-Thr transport via proton symport
   H+ (s_0794) + Ala-Thr (s_4041) ⇌ H+ (s_0802) + Ala-Thr (s_4042)  (cytoplasm)
   Note: added after the Biolog update (PR #149); Ala-Thr_N Source

22. Gly-Met transport via proton symport
   H+ (s_0794) + Gly-Met (s_4086) ⇌ H+ (s_0802) + Gly-Met (s_4087)  (cytoplasm)

23. Gly-Gln transport via proton symport
   H+ (s_0794) + Gly-Gln (s_4057) ⇌ H+ (s_0802) + Gly-Gln (s_4058)  (cytoplasm)

24. Ala-Gln transport via proton symport
   H+ (s_0794) + Ala-Gln (s_4035) ⇌ H+ (s_0802) + Ala-Gln (s_4036)  (cytoplasm)

25. Ala-His transport via proton symport
   H+ (s_0794) + Ala-His (s_4051) ⇌ H+ (s_0802) + Ala-His (s_4052)  (cytoplasm)

26. ala-L-asp-L transport via proton symport
   H+ (s_0794) + Ala-Asp (s_4120) ⇌ H+ (s_0802) + Ala-Asp (s_4121)  (cytoplasm)

27. Gly-Glu transport via proton symport (cytosol to vacuole)
   H+ (s_0794) + Gly-Glu (s_4060) ⇌ H+ (s_0802) + Gly-Glu (s_4061)  (cytoplasm)
   Note: added after the Biolog update (PR #149); Gly-Glu_N Source

28. L-methionine transport, vacuoluar
   L-methionine (s_1029) ⇌ L-methionine (s_3758)  (cytoplasm)
   Note: added after the Biolog update (PR #149); L-methionine_N Source

29. L-threonine transport, vacuoluar
   L-threonine (s_1045) ⇌ L-threonine (s_4043)  (cytoplasm)
   Note: added after the Biolog update (PR #149); L-threonine_N Source

30. Met-Ala transport via proton symport (cytosol to vacuole)
   H+ (s_0794) + Met-Ala (s_4144) ⇌ H+ (s_0802) + Met-Ala (s_3757)  (cytoplasm)
   Note: added after the Biolog update (PR #149); Met-Ala_N Source

31. Ala-Leu transport via proton symport (cytosol to vacuole)
   H+ (s_0794) + Ala-Leu (s_4169) ⇌ H+ (s_0802) + Ala-Leu (s_3840)  (cytoplasm)
   Note: added after the Biolog update (PR #149); Ala-Leu_N Source

32. L-alanylglycine transport via proton antiport
   H+ (s_0794) + Ala-Gly (s_4171) ⇌ H+ (s_0802) + Ala-Gly (s_3838)  (cytoplasm)

33. Gly-Asn transport via proton symport
   H+ (s_0794) + Gly-Asn (s_4054) ⇌ H+ (s_0802) + Gly-Asn (s_4055)  (cytoplasm)
   Note: added after the Biolog update (PR #149); Gly-Asn_N Source

34. L-alanine transport in via proton symport
   H+ (s_0794) + L-alanine (s_0955) ⇌ H+ (s_0802) + L-alanine (s_3759)  (cytoplasm)

35. Glycine transport (vacuole)
   H+ (s_0794) + L-glycine (s_1003) ⇌ H+ (s_0802) + L-glycine (s_3839)  (cytoplasm)

36. ATP transport
   ATP (s_0434) + ADP (s_3883) ⇌ ADP (s_0394) + ATP (s_3881)  (cytoplasm)

37. D-mannose 6-phosphate transport
   D-mannose 6-phosphate (s_0574) ⇌ D-mannose 6-phosphate (s_3898)  (cytoplasm)

38. polyphosphate transport, v-c
   H+ (s_0802) + polyphosphate (s_4290) ⇌ H+ (s_0794) + polyphosphate (s_4018)  (cytoplasm)
   Note: Volatile esters and polyphosphate curation (PR #337)

Genes: AVT3, AVT4, AVT6, ERS1, TPO1, TPO4, TPO2, TPO3, RTC2, YPQ2, PMC1

Subsystem: Transport [c, v]